Primary bile acid biosynthesis in Shewanella oneidensis MR-1
Subsystem of Luo2022 - iLJ1162-genome-scale metabolic network Shewanella oneidensis MR-1 (matthew169169/aivc), a genome-scale metabolic model of Shewanella oneidensis MR-1. It holds 13 reactions and 4 genes.
The model file names no subsystems; reactions are grouped by the subsystem or pathway that their identifiers have in BiGG, VMH, KEGG or MetaCyc, so a group may be only a fragment of its pathway.

1. Taurocholate amidohydrolase (rxn02015_c0), EC 3.5.1.24
   H2O + Taurocholate → Taurine + Cholate  (cytosol)
   Genes: G_SO_0600

2. Glycochenodeoxycholate amidohydrolase (rxn02795_c0), EC 3.5.1.24
   H2O + Glycochenodeoxycholate → Glycine + Chenodiol  (cytosol)
   Genes: G_SO_0600

3. chenodeoxycholoyltaurine amidohydrolase (rxn02796_c0), EC 3.5.1.24, 3.5.1.74
   H2O + Taurochenodeoxycholate → Taurine + Chenodiol  (cytosol)
   Genes: G_SO_0600

4. Glycocholate amidohydrolase (rxn04068_c0), EC 3.5.1.24
   H2O + Glycocholate → Glycine + Cholate  (cytosol)
   Genes: G_SO_0600

5. choloyl-CoA hydrolase (rxn05049_c0), EC 3.1.2.27
   H2O + Choloyl-CoA → CoA + H+ + Cholate  (cytosol)
   Genes: G_SO_1681

6. 3alpha 7alpha 24 trihydroxy 5beta cholestanoyl CoA NAD plus oxidoreductase (rxn03287_c0_EXP_1), EC 1.1.1.35
   NAD + 3alpha,7alpha,24-Trihydroxy-5beta-cholestanoyl-CoA → NADH + H+ + 3alpha,7alpha-Dihydroxy-5beta-24-oxocholestanoyl-CoA  (cytosol)
   Genes: G_SO_3088

7. 3alpha_7alpha_24_trihydroxy_5beta_cholestanoyl_CoA_NAD_plus__oxidoreductase_c0 (reversible) (rxn03287_c0_REV_EXP_1), EC 1.1.1.35
   NADH + H+ + 3alpha,7alpha-Dihydroxy-5beta-24-oxocholestanoyl-CoA → NAD + 3alpha,7alpha,24-Trihydroxy-5beta-cholestanoyl-CoA  (cytosol)
   Genes: G_SO_3088

8. 3alpha 7alpha 24 trihydroxy 5beta cholestanoyl CoA NAD plus oxidoreductase (rxn03287_c0_EXP_2), EC 1.1.1.35
   NAD + 3alpha,7alpha,24-Trihydroxy-5beta-cholestanoyl-CoA → NADH + H+ + 3alpha,7alpha-Dihydroxy-5beta-24-oxocholestanoyl-CoA  (cytosol)
   Genes: G_SO_0021

9. 3alpha_7alpha_24_trihydroxy_5beta_cholestanoyl_CoA_NAD_plus__oxidoreductase_c0 (reversible) (rxn03287_c0_REV_EXP_2), EC 1.1.1.35
   NADH + H+ + 3alpha,7alpha-Dihydroxy-5beta-24-oxocholestanoyl-CoA → NAD + 3alpha,7alpha,24-Trihydroxy-5beta-cholestanoyl-CoA  (cytosol)
   Genes: G_SO_0021

10. 3alpha 7alpha 12alpha 24 tetrahydroxy 5beta cholestanoyl CoA NAD plus oxidoreductase (rxn03289_c0_EXP_1), EC 1.1.1.35
   NAD + 3alpha,7alpha,12alpha,24-Tetrahydroxy-5beta-cholestanoyl-CoA → NADH + H+ + 3alpha,7alpha,12alpha-Trihydroxy-5beta-24-oxocholestanoyl-CoA  (cytosol)
   Genes: G_SO_0021

11. 3alpha_7alpha_12alpha_24_tetrahydroxy_5beta_cholestanoyl_CoA_NAD_plus__oxidoreductase_c0 (reversible) (rxn03289_c0_REV_EXP_1), EC 1.1.1.35
   NADH + H+ + 3alpha,7alpha,12alpha-Trihydroxy-5beta-24-oxocholestanoyl-CoA → NAD + 3alpha,7alpha,12alpha,24-Tetrahydroxy-5beta-cholestanoyl-CoA  (cytosol)
   Genes: G_SO_0021

12. 3alpha 7alpha 12alpha 24 tetrahydroxy 5beta cholestanoyl CoA NAD plus oxidoreductase (rxn03289_c0_EXP_2), EC 1.1.1.35
   NAD + 3alpha,7alpha,12alpha,24-Tetrahydroxy-5beta-cholestanoyl-CoA → NADH + H+ + 3alpha,7alpha,12alpha-Trihydroxy-5beta-24-oxocholestanoyl-CoA  (cytosol)
   Genes: G_SO_3088

13. 3alpha_7alpha_12alpha_24_tetrahydroxy_5beta_cholestanoyl_CoA_NAD_plus__oxidoreductase_c0 (reversible) (rxn03289_c0_REV_EXP_2), EC 1.1.1.35
   NADH + H+ + 3alpha,7alpha,12alpha-Trihydroxy-5beta-24-oxocholestanoyl-CoA → NAD + 3alpha,7alpha,12alpha,24-Tetrahydroxy-5beta-cholestanoyl-CoA  (cytosol)
   Genes: G_SO_3088